One subsystem of AGORA2 Streptococcus agalactiae CCUG 45061, a genome-scale metabolic model of Streptococcus agalactiae CCUG 45061, version 2.01: 174 reactions and 3 genes.

1. 1-hydroxy S-ibuprofen beta-glucuronidase
   1-hydroxy S-ibuprofen-glucuronide + H2O => 1-hydroxy S-ibuprofen + D-glucuronate + H+  (cytosol)
   Genes: 1105267.3.1756_56.peg

2. 1-OH-midazolam-glucuronide beta-glucuronidase
   1-OH-midazolam-glucuronide + H2O => 1-OH-midazolam + D-glucuronate  (cytosol)
   Genes: 1105267.3.1756_56.peg

3. 2-hydroxy-atorvastatin-acyl-glucuronide beta-glucuronidase
   2-hydroxy-atorvastatin-acyl-glucuronide + H2O => 2-hydroxy-atorvastatin-acid / ortho-hydroxy-atorvastatin acid + D-glucuronate + H+  (cytosol)
   Genes: 1105267.3.1756_56.peg

4. 2-hydroxy-atorvastatin-lactone-glucuronide beta-glucuronidase
   2-hydroxy-atorvastatin-lactone-glucuronide + H2O => 2-hydroxy-atorvastatin-lactone / ortho-hydroxy-atorvastatin lactone + D-glucuronate  (cytosol)
   Genes: 1105267.3.1756_56.peg

5. 2-hydroxy-S-ibuprofen beta-glucuronidase
   2-hydroxy S-ibuprofen-glucuronide + H2O => 2-hydroxy-S-ibuprofen + D-glucuronate + H+  (cytosol)
   Genes: 1105267.3.1756_56.peg

6. 2-Hydroxy Carbamazepine Glucuronide beta-glucuronidase
   2-Hydroxy Carbamazepine Glucuronide + H2O => 2-Hydroxycarbamazepine + D-glucuronate  (cytosol)
   Genes: 1105267.3.1756_56.peg

7. 2-Hydroxymetronidazole Glucuronide beta-glucuronidase
   2-Hydroxymetronidazole Glucuronide + H2O => 2-Hydroxymetronidazole + D-glucuronate  (cytosol)
   Genes: 1105267.3.1756_56.peg

8. 3-hydroxy S-ibuprofen beta-glucuronidase
   3-hydroxy S-ibuprofen-glucuronide + H2O => 3-hydroxy S-ibuprofen + D-glucuronate + H+  (cytosol)
   Genes: 1105267.3.1756_56.peg

9. 3-Hydroxy Carbamazepine Glucuronide beta-glucuronidase
   3-Hydroxy Carbamazepine Glucuronide + H2O => 3-Hydroxycarbamazepine + D-glucuronate  (cytosol)
   Genes: 1105267.3.1756_56.peg

10. 3-Hydroxydesloratadine Glucuronide beta-glucuronidase
   3-Hydroxydesloratadine Glucuronide + H2O => 3-Hydroxydesloratadine + D-glucuronate  (cytosol)
   Genes: 1105267.3.1756_56.peg

11. 3-Hydroxy N-Desethylamiodarone Glucuronide (3-Hydroxy_MDEA_Glc) (M15) beta-glucuronidase
   3-Hydroxy N-Desethylamiodarone Glucuronide (3-Hydroxy_MDEA_Glc) (M15) + H2O => 3-Hydroxy N-Desethylamiodarone (3-Hydroxy_MDEA) (M8) + D-glucuronate  (cytosol)
   Genes: 1105267.3.1756_56.peg

12. 3-Hydroxymorphinan O-Glucuronide beta-glucuronidase
   3-Hydroxymorphinan O-Glucuronide + H2O => 3-Hydroxymorphinan + D-glucuronate  (cytosol)
   Genes: 1105267.3.1756_56.peg

13. 4-Dehydroxytempol 1-O-Glucuronide beta-glucuronidase
   4-Dehydroxytempol 1-O-Glucuronide + H2O => 4-Dehydroxytempol + D-glucuronate + H+  (cytosol)
   Genes: 1105267.3.1756_56.peg

14. 4-OH-midazolam-glucuronide beta-glucuronidase
   4-OH-midazolam-glucuronide + H2O => 4-OH-midazolam + D-glucuronate  (cytosol)
   Genes: 1105267.3.1756_56.peg

15. 4-Hydroxydiclofenac Glucuronide beta-glucuronidase
   4-Hydroxydiclofenac Glucuronide + H2O => 4-Hydroxydiclofenac + D-glucuronate + H+  (cytosol)
   Genes: 1105267.3.1756_56.peg

16. 4-Hydroxybenzyl Ketoprofen Glucuronide beta-glucuronidase
   4-Hydroxybenzyl Ketoprofen Glucuronide + H2O => 4-Hydroxybenzyl Ketoprofen + D-glucuronate + H+  (cytosol)
   Genes: 1105267.3.1756_56.peg

17. 4-Hydroxy Levamisole Glucuronide beta-glucuronidase
   4-Hydroxy Levamisole Glucuronide + H2O => 4-Hydroxy Levamisole (M1) + D-glucuronate  (cytosol)
   Genes: 1105267.3.1756_56.peg

18. 4-Hydroxymethamphetamine Glucuronide beta-glucuronidase
   4-Hydroxymethamphetamine Glucuronide + H2O => 4-Hydroxymethamphetamine + D-glucuronate + H+  (cytosol)
   Genes: 1105267.3.1756_56.peg

19. 4-Hydroxypropranolol Glucuronide beta-glucuronidase
   4-Hydroxypropranolol Glucuronide + H2O => 4-Hydroxypropanolol + D-glucuronate  (cytosol)
   Genes: 1105267.3.1756_56.peg

20. 4-Hydroxy Triazolam Glucuronide beta-glucuronidase
   4-Hydroxy Triazolam Glucuronide + H2O => 4-Hydroxytriazolam + D-glucuronate  (cytosol)
   Genes: 1105267.3.1756_56.peg

21. 4-Hydroxyvoriconazole Glucuronide beta-glucuronidase
   4-Hydroxyvoriconazole Glucuronide + H2O => 4-Hydroxyvoriconazole + D-glucuronate + H+  (cytosol)
   Genes: 1105267.3.1756_56.peg

22. 5-hydroxy-fluvastatin-glucuronide beta-glucuronidase
   5-hydroxy-fluvastatin-glucuronide + H2O => 5-hydroxy-fluvastatin + D-glucuronate  (cytosol)
   Genes: 1105267.3.1756_56.peg

23. 5-Hydroxy-Sulfapyridine-O-Glucuronide beta-glucuronidase
   5-Hydroxy-Sulfapyridine-O-Glucuronide + H2O => 5-Hydroxy-Sulfapyridine + D-glucuronate + H+  (cytosol)
   Genes: 1105267.3.1756_56.peg

24. 6-beta-OH-gliclazide-glucuronide beta-glucuronidase
   6-beta-OH-gliclazide-glucuronide + H2O => 6-beta-OH-gliclazide + D-glucuronate  (cytosol)
   Genes: 1105267.3.1756_56.peg

25. 6-hydroxy-fluvastatin-glucuronide beta-glucuronidase
   6-hydroxy-fluvastatin-glucuronide + H2O => 6-hydroxy-fluvastatin + D-glucuronate  (cytosol)
   Genes: 1105267.3.1756_56.peg

26. 7-beta-OH-gliclazide beta-glucuronidase
   7-beta-OH-gliclazide-glucuronide + H2O => 7-beta-OH-gliclazide + D-glucuronate  (cytosol)
   Genes: 1105267.3.1756_56.peg

27. 7-hydroxy-Efavirenz Glucuronide beta-glucuronidase
   7-hydroxy-Efavirenz Glucuronide + H2O => 7-hydroxy-Efavirenz + D-glucuronate + H+  (cytosol)
   Genes: 1105267.3.1756_56.peg

28. 8 14-Dihydroxyefavirenz Glucuronide beta-glucuronidase
   8,14-Dihydroxyefavirenz Glucuronide + H2O => 8,14-Dihydroxyefavirenz + D-glucuronate + H+  (cytosol)
   Genes: 1105267.3.1756_56.peg

29. 8-hydroxy-Efavirenz Glucuronide beta-glucuronidase
   8-hydroxy-Efavirenz Glucuronide + H2O => 8-hydroxy-Efavirenz + D-glucuronate + H+  (cytosol)
   Genes: 1105267.3.1756_56.peg

30. Acetaminophen glucuronide beta-glucuronidase
   Acetaminophen glucuronide + H2O => acetaminophen/ paracetamol + D-glucuronate  (cytosol)
   Genes: 1105267.3.1756_56.peg

31. Acetaminophen Glucuronide beta-glucuronidase
   Acetaminophen Glucuronide + H2O => acetaminophen/ paracetamol + D-glucuronate  (cytosol)
   Genes: 1105267.3.1756_56.peg

32. Acetyl 4-Aminobenzoylglycine Glucuronide beta-glucuronidase
   Acetyl 4-Aminobenzoylglycine Glucuronide + H2O => Acetyl 4-Aminobenzoylglycine + D-glucuronate  (cytosol)
   Genes: 1105267.3.1756_56.peg

33. 4-Hydroxyalprazolam Glucuronide beta-glucuronidase
   4-Hydroxyalprazolam Glucuronide + H2O => 4-Hydroxyalprazolam + D-glucuronate  (cytosol)
   Genes: 1105267.3.1756_56.peg

34. Alpha-Hydroxyalprazolam Glucuronide beta-glucuronidase
   Alpha-Hydroxyalprazolam Glucuronide + H2O => Alpha-Hydroxyalprazolam + D-glucuronate  (cytosol)
   Genes: 1105267.3.1756_56.peg

35. Desmethylalfentanil Glucuronide (AM14 Glucuronide) beta-glucuronidase
   Desmethylalfentanil Glucuronide (AM14 Glucuronide) + H2O => Desmethylalfentanil (AM14) + D-glucuronate + H+  (cytosol)
   Genes: 1105267.3.1756_56.peg

36. AM1c-glucuronide (cyclosporine) beta-glucuronidase
   AM1c-glucuronide (cyclosporine) + H2O => AM1c (cyclosporine) + D-glucuronate  (cytosol)
   Genes: 1105267.3.1756_56.peg

37. N-(4-Hydroxyphenyl)Propanamide Glucuronide (AM5 Glucuronide) beta-glucuronidase
   N-(4-Hydroxyphenyl)Propanamide Glucuronide (AM5 Glucuronide) + H2O => N-(4-Hydroxyphenyl)Propanamide (AM5) + D-glucuronate + H+  (cytosol)
   Genes: 1105267.3.1756_56.peg

38. Desmethylnoralfentanil Glucuronide (AM6 Glucuronide) beta-glucuronidase
   Desmethylnoralfentanil Glucuronide (AM6 Glucuronide) + H2O => Desmethylnoralfentanil (AM6) + D-glucuronate + H+  (cytosol)
   Genes: 1105267.3.1756_56.peg

39. Carboxylamiodarone Glucuronide (M19) beta-glucuronidase
   Carboxylamiodarone Glucuronide (M19) + H2O => Carboxylamiodarone (M12) + D-glucuronate + H+  (cytosol)
   Genes: 1105267.3.1756_56.peg

40. Amiodarone Glucuronide (M16) beta-glucuronidase
   Amiodarone Glucuronide (M16) + H2O => Amiodarone + D-glucuronate + H+  (cytosol)
   Genes: 1105267.3.1756_56.peg

41. Amantadine M6 Glucuronide beta-glucuronidase
   Amantadine M6 Glucuronide + H2O => Oxidation Product Of M3 M6 + D-glucuronate  (cytosol)
   Genes: 1105267.3.1756_56.peg

42. 4-Aminobenzoylglycine Glucuronide beta-glucuronidase
   4-Aminobenzoylglycine Glucuronide + H2O => 4-Aminobenzoylglycine + D-glucuronate  (cytosol)
   Genes: 1105267.3.1756_56.peg

43. atorvastatin-acyl-glucuronide / G2 beta-glucuronidase
   atorvastatin-acyl-glucuronide / G2 => atorvastatin-lactone + D-glucuronate  (cytosol)
   Genes: 1105267.3.1756_56.peg

44. atorvastatin-ether-glucuronide -G1 beta-glucuronidase
   atorvastatin-ether-glucuronide -G1 + 2 H2O => atorvastatin-acid + 2 D-glucuronate  (cytosol)
   Genes: 1105267.3.1756_56.peg

45. atorvastatin-lactone-ether-glucuronide / G3 beta-glucuronidase
   atorvastatin-lactone-ether-glucuronide / G3 + H2O => atorvastatin-lactone + D-glucuronate  (cytosol)
   Genes: 1105267.3.1756_56.peg

46. Bis-(P-Hydroxy-Phenyl)-Pyridyl-2-Methane Glucuronide beta-glucuronidase
   Bis-(P-Hydroxy-Phenyl)-Pyridyl-2-Methane Glucuronide + H2O => (Bis-(P-Hydroxyphenyl)-Pyridyl-2-Methane + D-glucuronate + H+  (cytosol)
   Genes: 1105267.3.1756_56.peg

47. BILR M10 beta-glucuronidase
   BILR M10 + H2O => BILR 355 + D-glucuronate + H+  (cytosol)
   Genes: 1105267.3.1756_56.peg

48. BILR M12 beta-glucuronidase
   BILR M12 + H2O => BILR M7 + D-glucuronate + H+  (cytosol)
   Genes: 1105267.3.1756_56.peg

49. BILR M15 beta-glucuronidase
   BILR M15 + H2O => BILR M14 + D-glucuronate + H+  (cytosol)
   Genes: 1105267.3.1756_56.peg

50. BILR M16 beta-glucuronidase
   BILR M16 + H2O => BILR 355 + D-glucuronate + H+  (cytosol)
   Genes: 1105267.3.1756_56.peg

51. Bosentan Glucuronide beta-glucuronidase
   Bosentan Glucuronide + H2O => Bosentan + D-glucuronate + H+  (cytosol)
   Genes: 1105267.3.1756_56.peg

52. Benzoic Acid Glucuronide beta-glucuronidase
   Benzoic Acid Glucuronide + H2O => benzoate + D-glucuronate + H+  (cytosol)
   Genes: 1105267.3.1756_56.peg

53. S-carboxy ibuprofen beta-glucuronidase
   S-carboxy ibuprofen glucuronide + H2O => S-carboxy ibuprofen + D-glucuronate + H+  (cytosol)
   Genes: 1105267.3.1756_56.peg

54. Carbamazepine Glucuronide beta-glucuronidase
   Carbamazepine Glucuronide + H2O => Carbamazepine + D-glucuronate  (cytosol)
   Genes: 1105267.3.1756_56.peg

55. CD6168 Glucuronide beta-glucuronidase
   CD6168 Glucuronide + H2O => CD6168 + D-glucuronate + 2 H+  (cytosol)
   Genes: 1105267.3.1756_56.peg

56. Chloramphenicol 3-Glucuronide beta-glucuronidase
   Chloramphenicol 3-Glucuronide + H2O => Chloramphenicol + D-glucuronate  (cytosol)
   Genes: 1105267.3.1756_56.peg

57. Chloramphenicol Microbiota nitroreduction
   Chloramphenicol + H+ + NADPH <=> H2O + NADP+ + Nitrosochloramphenicol  (cytosol)
   Genes: 1105267.3.1291.peg

58. Carboxycelecoxib Glucuronide beta-glucuronidase
   Carboxycelecoxib Glucuronide + H2O => Carboxycelecoxib + D-glucuronate + H+  (cytosol)
   Genes: 1105267.3.1756_56.peg

59. Celecoxib Glucuronide beta-glucuronidase
   Celecoxib Glucuronide + H2O => Celecoxib + D-glucuronate  (cytosol)
   Genes: 1105267.3.1756_56.peg

60. Clopidogrel Acyl-Beta-D-Glucuronide beta-glucuronidase
   Clopidogrel Acyl-Beta-D-Glucuronide + H2O => Clopidogrel Carboxylic Acid + D-glucuronate  (cytosol)
   Genes: 1105267.3.1756_56.peg

61. cerivastatin-M1-glucuronide beta-glucuronidase
   cerivastatin-M1-glucuronide + H2O => cerivastatin-M1 + D-glucuronate  (cytosol)
   Genes: 1105267.3.1756_56.peg

62. cerivastatin-M23-glucuronide beta-glucuronidase
   cerivastatin-M23-glucuronide + H2O => cerivastatin-M23 + D-glucuronate  (cytosol)
   Genes: 1105267.3.1756_56.peg

63. Clonazepam Microbiota nitroreduction
   Clonazepam + 3 H+ + 3 NADPH <=> 7-Aminoclonazepam + 2 H2O + 3 NADP+  (cytosol)
   Genes: 1105267.3.1291.peg

64. Deaminated Amiodarone Glucuronide (M14) beta-glucuronidase
   Deaminated Amiodarone Glucuronide (M14) + H2O => Deaminated Amiodarone (M5) + D-glucuronate  (cytosol)
   Genes: 1105267.3.1756_56.peg

65. Diclofenac Acyl Glucuronide beta-glucuronidase
   Diclofenac Acyl Glucuronide + H2O => Diclofenac + D-glucuronate + H+  (cytosol)
   Genes: 1105267.3.1756_56.peg

66. Di-N-Desethylamiodarone Glucuronide Conjugate (DDEA_Glc) beta-glucuronidase
   Di-N-Desethylamiodarone Glucuronide Conjugate (DDEA_Glc) + H2O => Di-N-Desethylamiodarone (DDEA) + D-glucuronate  (cytosol)
   Genes: 1105267.3.1756_56.peg

67. Desmethylastemozole Glucuronide beta-glucuronidase
   Desmethylastemozole Glucuronide + H2O => Desmethylastemizole + D-glucuronate  (cytosol)
   Genes: 1105267.3.1756_56.peg

68. Cytidine Deaminase (Gemcitabine)
   Gemcitabine + H2O + H+ => 2,2-Difluorodeoxyuridine + Ammonium  (cytosol)
   Genes: 1105267.3.1531.peg

69. Digoxin 16-Glucuronide beta-glucuronidase
   Digoxin 16-Glucuronide + H2O => Digoxin + D-glucuronate + H+  (cytosol)
   Genes: 1105267.3.1756_56.peg

70. Deleobuvir Glucuronide beta-glucuronidase
   Deleobuvir Glucuronide + H2O => Deleobuvir + D-glucuronate + 2 H+  (cytosol)
   Genes: 1105267.3.1756_56.peg

71. Donepezil Metabolite M11 beta-glucuronidase
   Donepezil Metabolite M11 + H2O => 6-O-Desmethyldonepezil + D-glucuronate  (cytosol)
   Genes: 1105267.3.1756_56.peg

72. Donepezil Metabolite M12 beta-glucuronidase
   Donepezil Metabolite M12 + H2O => 5-O-Desmethyl Donepezil + D-glucuronate  (cytosol)
   Genes: 1105267.3.1756_56.peg

73. Donepezil Metabolite M13 beta-glucuronidase
   Donepezil Metabolite M13 + H2O => Donepezil Metabolite M9 + D-glucuronate  (cytosol)
   Genes: 1105267.3.1756_56.peg

74. Donepezil Metabolite M14 beta-glucuronidase
   Donepezil Metabolite M14 + H2O => Donepezil Metabolite M9 + D-glucuronate  (cytosol)
   Genes: 1105267.3.1756_56.peg

75. Etravarine Dihydroxylated Glucuronide beta-glucuronidase
   Etravarine Dihydroxylated Glucuronide + H2O => Etravarine Dihydroxylated (M4, M5, M6) + D-glucuronate + H+  (cytosol)
   Genes: 1105267.3.1756_56.peg

76. Dihydroxyvoriconazole Glucuronide beta-glucuronidase
   Dihydroxyvoriconazole Glucuronide + H2O => Dihydroxyvoriconazole + D-glucuronate + H+  (cytosol)
   Genes: 1105267.3.1756_56.peg

77. Dextrorphan O-Glucuronide beta-glucuronidase
   Dextrorphan O-Glucuronide + H2O => Dextrorphan + D-glucuronate + H+  (cytosol)
   Genes: 1105267.3.1756_56.peg

78. Efavirenz Glucuronide beta-glucuronidase
   Efavirenz Glucuronide + H2O => Efavirenz + D-glucuronate + H+  (cytosol)
   Genes: 1105267.3.1756_56.peg

79. Eltrombopag Glucuronide (M2) beta-glucuronidase
   Eltrombopag Glucuronide (M2) + H2O => Eltrombopag + D-glucuronate + H+  (cytosol)
   Genes: 1105267.3.1756_56.peg

80. Eltrombopag M4 (Glucuronide Conjugate) beta-glucuronidase
   Eltrombopag M4 (Glucuronide Conjugate) + H2O => D-glucuronate + H+ + Sb_Y (Intermediate Of M4)  (cytosol)
   Genes: 1105267.3.1756_56.peg

81. Estradiol-17-glucuronide beta-glucuronidase
   17beta-estradiol 3-glucosiduronic acid + H2O => Estradiol c + D-glucuronate + H+  (cytosol)
   Genes: 1105267.3.1756_56.peg

82. Estriol-16-glucuronide beta-glucuronidase
   16-Glucuronide-estriol + H2O => Estriol c + D-glucuronate + H+  (cytosol)
   Genes: 1105267.3.1756_56.peg

83. Estrone-3-glucuronide beta-glucuronidase
   estrone 3-glucosiduronic acid + H2O => Estrone cytosol + D-glucuronate + H+  (cytosol)
   Genes: 1105267.3.1756_56.peg

84. Ezetimibe Glucuronide beta-glucuronidase
   Ezetimibe Glucuronide + H2O => Ezetimibe + D-glucuronate  (cytosol)
   Genes: 1105267.3.1756_56.peg

85. fluvstatin-glucuronide beta-glucuronidase
   fluvstatin-glucuronide + H2O => fluvastatin + D-glucuronate  (cytosol)
   Genes: 1105267.3.1756_56.peg

86. des-isopropyl-dihydro-fluvastatin-tetranor-glucuronide beta-glucuronidase
   des-isopropyl-dihydro-fluvastatin-tetranor-glucuronide + H2O => des-isopropyl-dihydro-fluvastatin-tetranor + D-glucuronate  (cytosol)
   Genes: 1105267.3.1756_56.peg

87. Galantamine Glucuronide beta-glucuronidase
   Galantamine Glucuronide + H2O => D-glucuronate + Galantamine  (cytosol)
   Genes: 1105267.3.1756_56.peg

88. Gemfibrozil 1-O-Beta-Glucuronide beta-glucuronidase
   Gemfibrozil 1-O-Beta-Glucuronide + H2O => D-glucuronate + Gemfibrozil + H+  (cytosol)
   Genes: 1105267.3.1756_56.peg

89. M3 Glucuronide beta-glucuronidase
   M3 Glucuronide + H2O => D-glucuronate + Gemfibrozil M3 (Benzoic Acid Metabolite) + H+  (cytosol)
   Genes: 1105267.3.1756_56.peg

90. M2 Glucuronide beta-glucuronidase
   M2 Glucuronide + H2O => D-glucuronate + Gemfibrozil M2 (Benzyl Alcohol Metabolite) + H+  (cytosol)
   Genes: 1105267.3.1756_56.peg

91. M1 Glucuronide beta-glucuronidase
   M1 Glucuronide + H2O => D-glucuronate + Gemfibrozil M1 (4-Ring Hydroxylated Metabolite) + H+  (cytosol)
   Genes: 1105267.3.1756_56.peg

92. glucuronide-thiomethyl-acetaminophen conjugate beta-glucuronidase
   glucuronide-thiomethyl-acetaminophen conjugate + H2O => D-glucuronate + thiomethyl-conjugate-acetaminophen  (cytosol)
   Genes: 1105267.3.1756_56.peg

93. Hesperetin 3 7-Diglucuronide beta-glucuronidase
   H2O + Hesperetin 3,7-Diglucuronide => D-glucuronate + Hesperetin 7-O-Glucuronide (Aglycone Of Hesperidin)  (cytosol)
   Genes: 1105267.3.1756_56.peg

94. Hesperetin 7-O-Glucuronide (Aglycone Of Hesperidin) beta-glucuronidase
   H2O + Hesperetin 7-O-Glucuronide (Aglycone Of Hesperidin) => D-glucuronate + Hesperetin  (cytosol)
   Genes: 1105267.3.1756_56.peg

95. Hesperetin 3 7-Diglucuronide beta-glucuronidase
   H2O + Hesperetin 3,7-Diglucuronide => D-glucuronate + Hesperetin 3-O-Glucuronide (Aglycone Of Hesperidin)  (cytosol)
   Genes: 1105267.3.1756_56.peg

96. Hesperetin 3-O-Glucuronide (Aglycone Of Hesperidin) beta-glucuronidase
   H2O + Hesperetin 3-O-Glucuronide (Aglycone Of Hesperidin) => D-glucuronate + Hesperetin  (cytosol)
   Genes: 1105267.3.1756_56.peg

97. Hesperetin 3-O-Glucuronide 7-Sulfate beta-glucuronidase
   H2O + Hesperetin 3-O-Glucuronide 7-Sulfate => D-glucuronate + H+ + Hesperetin 7-O-Sulfate  (cytosol)
   Genes: 1105267.3.1756_56.peg

98. Hesperetin 7-O-Glucuronide 3-Sulfate beta-glucuronidase
   H2O + Hesperetin 7-O-Glucuronide 3-Sulfate => D-glucuronate + H+ + Hesperetin 3-O-Sulfate  (cytosol)
   Genes: 1105267.3.1756_56.peg

99. ibuprofen acyl glucuronide beta-glucuronidase
   H2O + ibuprofen acyl glucuronide => D-glucuronate + H+ + ibuprofen-S  (cytosol)
   Genes: 1105267.3.1756_56.peg

100. Indomethacin Glucuronide beta-glucuronidase
   H2O + Indomethacin Glucuronide => D-glucuronate + H+ + Indomethacin  (cytosol)
   Genes: 1105267.3.1756_56.peg

101. Indanyl Glucuronide M1 beta-glucuronidase
   H2O + Indanyl Glucuronide M1 => D-glucuronate + H+ + Indinavir  (cytosol)
   Genes: 1105267.3.1756_56.peg

102. Isosorbide 5-Mononitrate 2-Beta-D-Glucuronide beta-glucuronidase
   H2O + Isosorbide 5-Mononitrate 2-Beta-D-Glucuronide => D-glucuronate + Isosorbide 5-Mononitrate  (cytosol)
   Genes: 1105267.3.1756_56.peg

103. Ketoprofen Glucuronide beta-glucuronidase
   H2O + Ketoprofen Glucuronide => D-glucuronate + H+ + Ketoprofen (2-(3-Benzoylphenyl)Propionic Acid)  (cytosol)
   Genes: 1105267.3.1756_56.peg

104. Losartan-N1-glucuronide beta-glucuronidase
   H2O + Losartan-N1-glucuronide => D-glucuronate + H+ + Losartan  (cytosol)
   Genes: 1105267.3.1756_56.peg

105. Losartan-M4 (glucuronide derivative) beta-glucuronidase
   H2O + Losartan-M4 (glucuronide derivative) => D-glucuronate + H+ + Losartan-E3174/ losartan-M6  (cytosol)
   Genes: 1105267.3.1756_56.peg

106. Losartan-N2-glucuronide / Losartan-M7 beta-glucuronidase
   H2O + Losartan-N2-glucuronide / Losartan-M7 => D-glucuronate + H+ + Losartan  (cytosol)
   Genes: 1105267.3.1756_56.peg

107. Midazolam-glucuronide beta-glucuronidase
   H2O + Midazolam-Glucuronide => D-glucuronate + H+ + Midazolam  (cytosol)
   Genes: 1105267.3.1756_56.peg

108. Midazolam Glucuronide beta-glucuronidase
   H2O + Midazolam Glucuronide => D-glucuronate + Midazolam  (cytosol)
   Genes: 1105267.3.1756_56.peg

109. Misonidazole Glucuronide beta-glucuronidase
   H2O + Misonidazole Glucuronide => D-glucuronate + Misonidazole  (cytosol)
   Genes: 1105267.3.1756_56.peg

110. Morphine 3-Glucuronide beta-glucuronidase
   H2O + Morphine 3-Glucuronide => D-glucuronate + H+ + Morphine  (cytosol)
   Genes: 1105267.3.1756_56.peg

111. Morphine 6-Glucuronide beta-glucuronidase
   H2O + Morphine 6-Glucuronide => D-glucuronate + H+ + Morphine  (cytosol)
   Genes: 1105267.3.1756_56.peg

112. Metronidazole Beta-D-Glucuronide beta-glucuronidase
   H2O + Metronidazole Beta-D-Glucuronide => D-glucuronate + Metronidazole  (cytosol)
   Genes: 1105267.3.1756_56.peg

113. Nisoldipine (M5) Glucuronide beta-glucuronidase
   H2O + Nisoldipine (M5) Glucuronide => D-glucuronate + H+ + Nisoldipine (M5)  (cytosol)
   Genes: 1105267.3.1756_56.peg

114. Norverapamil Glucuronide beta-glucuronidase
   H2O + H+ + Norverapamil Glucuronide => D-glucuronate + Norverapamil  (cytosol)
   Genes: 1105267.3.1756_56.peg

115. Nitrazepam Microbiota nitroreduction
   3 H+ + 3 NADPH + Nitrazepam, Benzalin, Neozepam <=> 7-Amino Nitrozepam + 2 H2O + 3 NADP+  (cytosol)
   Genes: 1105267.3.1291.peg

116. N-Hydroxylated Phenacetin Glucuronide beta-glucuronidase
   N-Hydroxylated Phenacetin Glucuronide + H2O => N-Hydroxylated Phenacetin + D-glucuronate  (cytosol)
   Genes: 1105267.3.1756_56.peg

117. O-Desmethylepigalantamine Glucuronide beta-glucuronidase
   H2O + O-Desmethylepigalantamine Glucuronide => D-glucuronate + O-Desmethylepigalantamine  (cytosol)
   Genes: 1105267.3.1756_56.peg

118. O-Desmethylgalantamine Glucuronide beta-glucuronidase
   H2O + O-Desmethylgalantamine Glucuronide => D-glucuronate + O-Desmethylgalantamine  (cytosol)
   Genes: 1105267.3.1756_56.peg

119. Etravarine Monohydroxylated Glucuronide (M7) beta-glucuronidase
   H2O + Etravarine Monohydroxylated Glucuronide (M7) => D-glucuronate + H+ + Etravarine Monohydroxylated (M1, M2, M3)  (cytosol)
   Genes: 1105267.3.1756_56.peg

120. Phenobarbital O-Glucuronide beta-glucuronidase
   H2O + Phenobarbital O-Glucuronide => D-glucuronate + P-Hydroxyphenobarbital  (cytosol)
   Genes: 1105267.3.1756_56.peg

121. 3-(3-Hydroxyphenyl)Propionate Glucuronide beta-glucuronidase
   H2O + 3-(3-Hydroxyphenyl)Propionate Glucuronide => D-glucuronate + p-hydroxyphenylpropionic acid  (cytosol)
   Genes: 1105267.3.1756_56.peg

122. Phenacetin Glucuronide beta-glucuronidase
   H2O + Phenacetin Glucuronide => N-Hydroxylated Phenacetin + D-glucuronate  (cytosol)
   Genes: 1105267.3.1756_56.peg

123. Probenecid Acyl Beta-D-Glucuronide beta-glucuronidase
   H2O + Probenecid Acyl Beta-D-Glucuronide => D-glucuronate + H+ + Probenecid  (cytosol)
   Genes: 1105267.3.1756_56.peg

124. Prontosil Glucuronide beta-glucuronidase
   H2O + Prontosil Glucuronide => D-glucuronate + Prontosil  (cytosol)
   Genes: 1105267.3.1756_56.peg

125. Propranolol Glucuronide beta-glucuronidase
   H2O + Propranolol Glucuronide => D-glucuronate + Propranolol  (cytosol)
   Genes: 1105267.3.1756_56.peg

126. Paroxetine Mii Glucuronide beta-glucuronidase
   H2O + Paroxetine Mii Glucuronide => D-glucuronate + H+ + Paroxetine Mii  (cytosol)
   Genes: 1105267.3.1756_56.peg

127. Paroxetine Mi Glucuronide beta-glucuronidase
   H2O + Paroxetine Mi Glucuronide => D-glucuronate + H+ + Paroxetine Mi  (cytosol)
   Genes: 1105267.3.1756_56.peg

128. pitavastatin-glucuronide beta-glucuronidase
   2 H2O + pitavastatin-glucuronide => 2 D-glucuronate + 2 H+ + pitavastatin  (cytosol)
   Genes: 1105267.3.1756_56.peg

129. pravastatin glucuronide beta-glucuronidase
   H2O + pravastatin glucuronide => D-glucuronate + pravastatin  (cytosol)
   Genes: 1105267.3.1756_56.peg

130. Lactam N-Glucuronide Of R406 beta-glucuronidase
   H2O + Lactam N-Glucuronide Of R406 => D-glucuronate + H+ + R406  (cytosol)
   Genes: 1105267.3.1756_56.peg

131. Glucuronide R529 beta-glucuronidase
   H2O + Glucuronide R529 => D-glucuronate + H+ + R529  (cytosol)
   Genes: 1105267.3.1756_56.peg

132. Regorafenib-glucuronide beta-glucuronidase
   H2O + regorafenib-N-ß-glucuronide => D-glucuronate + H+ + Regorafenib  (cytosol)
   Genes: 1105267.3.1756_56.peg

133. Repaglinide Acyl-Beta-D-Glucuronide beta-glucuronidase
   H2O + Repaglinide Acyl-Beta-D-Glucuronide => D-glucuronate + H+ + Repaglinide  (cytosol)
   Genes: 1105267.3.1756_56.peg

134. SKF 104557 Carbamyl Glucuronide beta-glucuronidase
   H2O + SKF 104557 Carbamyl Glucuronide => CO2 + D-glucuronate + H+ + SKF 104557 (N-Despropyl Ropinirole)  (cytosol)
   Genes: 1105267.3.1756_56.peg

135. SKF 96990 Glucuronide beta-glucuronidase
   H2O + SKF 96990 Glucuronide => D-glucuronate + SKF 96990  (cytosol)
   Genes: 1105267.3.1756_56.peg

136. SKF 89124 Glucuronide beta-glucuronidase
   H2O + SKF 89124 Glucuronide => D-glucuronate + Hydroxy Ropinirole  (cytosol)
   Genes: 1105267.3.1756_56.peg

137. rosuvastatin-glucuronide beta-glucuronidase
   2 H2O + rosuvastatin-glucuronide => 2 D-glucuronate + 2 H+ + rosuvastatin  (cytosol)
   Genes: 1105267.3.1756_56.peg

138. R-6-Hydroxywarfarin Glucuronate beta-glucuronidase
   R-6-Hydroxywarfarin Glucuronate + H2O => R-6-Hydroxywarfarin + D-glucuronate + 2 H+  (cytosol)
   Genes: 1105267.3.1756_56.peg

139. R-7-Hydroxy Warfarin Glucuronate beta-glucuronidase
   R-7-Hydroxy Warfarin Glucuronate + H2O => R-7-Hydroxywarfarin + D-glucuronate + 2 H+  (cytosol)
   Genes: 1105267.3.1756_56.peg

140. R-8-Hydroxywarfarin Glucuronate beta-glucuronidase
   R-8-Hydroxywarfarin Glucuronate + H2O => R-8-Hydroxywarfarin + D-glucuronate + 2 H+  (cytosol)
   Genes: 1105267.3.1756_56.peg

141. SCH 488128 beta-glucuronidase
   H2O + SCH 488128 => Ezetimibe + D-glucuronate  (cytosol)
   Genes: 1105267.3.1756_56.peg

142. SCH 57871 Glucuronide beta-glucuronidase
   H2O + SCH 57871 Glucuronide => D-glucuronate + SCH 57871  (cytosol)
   Genes: 1105267.3.1756_56.peg

143. Nw 1689 Acyl Glucuronide beta-glucuronidase
   H2O + Nw 1689 Acyl Glucuronide => D-glucuronate + H+ + Nw 1689 (N-Dealkylated Safinamide)  (cytosol)
   Genes: 1105267.3.1756_56.peg

144. Sulfathiazole Glucuronide beta-glucuronidase
   H2O + Sulfathiazole Glucuronide => D-glucuronate + Sulfathiazole  (cytosol)
   Genes: 1105267.3.1756_56.peg

145. simvastatin-acyl-glucuronide beta-glucuronidase
   H2O + simvastatin-acyl-glucuronide => D-glucuronate + H+ + simvastatin dihydroxy acid form  (cytosol)
   Genes: 1105267.3.1756_56.peg

146. 2-Sulfamoylacetylphenol Glucuronide beta-glucuronidase
   H2O + 2-Sulfamoylacetylphenol Glucuronide => D-glucuronate + H+ + 2-Sulfamoylacetylphenol  (cytosol)
   Genes: 1105267.3.1756_56.peg

147. SN38 glucuronide beta-glucuronidase
   H2O + SN38 glucuronide => D-glucuronate + H+ + SN-38  (cytosol)
   Genes: 1105267.3.1756_56.peg

148. Sulfinpyrazone Glucuronide beta-glucuronidase
   H2O + Sulfinpyrazone Glucuronide => D-glucuronate + Sulfinpyrazone  (cytosol)
   Genes: 1105267.3.1756_56.peg

149. Sulfinpyrazone Sulfone Glucuronide beta-glucuronidase
   H2O + Sulfinpyrazone Sulfone Glucuronide => D-glucuronate + Sulfinpyrazone Sulfone  (cytosol)
   Genes: 1105267.3.1756_56.peg

150. Sitagliptin M3 (Ether Glucuronide Conjugate Of A Hydroxylated Derivative) beta-glucuronidase
   H2O + Sitagliptin M3 (Ether Glucuronide Conjugate Of A Hydroxylated Derivative) => D-glucuronate + Sitagliptin  (cytosol)
   Genes: 1105267.3.1756_56.peg

151. Sitagliptin M4 (N-Carbomyl Glucuronide Conjugate) beta-glucuronidase
   H2O + H+ + Sitagliptin M4 (N-Carbomyl Glucuronide Conjugate) => CO2 + D-glucuronate + Sitagliptin  (cytosol)
   Genes: 1105267.3.1756_56.peg

152. S-4-Hydroxywarfarin Glucuronate beta-glucuronidase
   S-4-Hydroxywarfarin Glucuronate + H2O => S-4-Hydroxywarfarin + D-glucuronate + 2 H+  (cytosol)
   Genes: 1105267.3.1756_56.peg

153. S-6-Hydroxywarfarin Glucuronate beta-glucuronidase
   S-6-Hydroxywarfarin Glucuronate + H2O => S-6-Hydroxywarfarin + D-glucuronate + 2 H+  (cytosol)
   Genes: 1105267.3.1756_56.peg

154. N-(2-Methyl-3-Chlorophenyl)-Anthranilic Acid beta-glucuronidase
   H2O + N-(2-Methyl-3-Chlorophenyl)-Anthranilic Acid => D-glucuronate + H+ + Tolfenamic Acid  (cytosol)
   Genes: 1105267.3.1756_56.peg

155. Troglitazone Glucuronide beta-glucuronidase
   H2O + Troglitazone Glucuronide => D-glucuronate + Troglitazone  (cytosol)
   Genes: 1105267.3.1756_56.peg

156. N-(2-Hydroxymethyl-3-Chlorophenyl)-Anthranilic Acid beta-glucuronidase
   H2O + N-(2-Hydroxymethyl-3-Chlorophenyl)-Anthranilic Acid => D-glucuronate + H+ + Tolfenamic Acid 2  (cytosol)
   Genes: 1105267.3.1756_56.peg

157. N-(2-Hydroxymethyl-3-Chloro-4-Hydroxyphenyl)-Anthranilic Acid beta-glucuronidase
   H2O + N-(2-Hydroxymethyl-3-Chloro-4-Hydroxyphenyl)-Anthranilic Acid => D-glucuronate + H+ + Tolfenamic Acid 2A  (cytosol)
   Genes: 1105267.3.1756_56.peg

158. N-(2-Formyl-3-Chlorophenyl) Anthranilic Acid beta-glucuronidase
   H2O + N-(2-Formyl-3-Chlorophenyl) Anthranilic Acid => D-glucuronate + H+ + Tolfenamic Acid 3  (cytosol)
   Genes: 1105267.3.1756_56.peg

159. Tolfenamic Acid M4A beta-glucuronidase
   H2O + Tolfenamic Acid M4A => D-glucuronate + H+ + Tolfenamic Acid 1A  (cytosol)
   Genes: 1105267.3.1756_56.peg

160. N-(2-Methyl-3- Chloro-4-Hydroxyphenyl)-Anthranilic Acid beta-glucuronidase
   H2O + N-(2-Methyl-3- Chloro-4-Hydroxyphenyl)-Anthranilic Acid => D-glucuronate + H+ + Tolfenamic Acid 1A  (cytosol)
   Genes: 1105267.3.1756_56.peg

161. Tolfenamic Acid M5A beta-glucuronidase
   H2O + Tolfenamic Acid M5A => D-glucuronate + Tolfenamic Acid 1B  (cytosol)
   Genes: 1105267.3.1756_56.peg

162. Tolfenamic Acid M5B beta-glucuronidase
   H2O + Tolfenamic Acid M5B => D-glucuronate + N-(2-Methyl-3-Chloro-5-Hydroxyphenyl)-Anthranilic Acid  (cytosol)
   Genes: 1105267.3.1756_56.peg

163. N-(2-Methyl-3-Chloro-5-Hydroxyphenyl)-Anthranilic Acid beta-glucuronidase
   H2O + N-(2-Methyl-3-Chloro-5-Hydroxyphenyl)-Anthranilic Acid => D-glucuronate + H+ + Tolfenamic Acid 1B  (cytosol)
   Genes: 1105267.3.1756_56.peg

164. N-(2-Carboxy-3-Chlorophenyl)-Anthranilic Acid beta-glucuronidase
   H2O + N-(2-Carboxy-3-Chlorophenyl)-Anthranilic Acid => D-glucuronate + H+ + Tolfenamic Acid 4  (cytosol)
   Genes: 1105267.3.1756_56.peg

165. N-(2-Methyl-3-Chloro-4-Metoxyphenyl)-Anthranilic Acid beta-glucuronidase
   H2O + N-(2-Methyl-3-Chloro-4-Metoxyphenyl)-Anthranilic Acid => D-glucuronate + H+ + Tolfenamic Acid 1X  (cytosol)
   Genes: 1105267.3.1756_56.peg

166. Telmisartan Glucuronide beta-glucuronidase
   H2O + Telmisartan Glucuronide => D-glucuronate + H+ + Telmisartan  (cytosol)
   Genes: 1105267.3.1756_56.peg

167. Tolcapone N-Acetyl Amino Glucuronide beta-glucuronidase
   H2O + Tolcapone N-Acetyl Amino Glucuronide => D-glucuronate + Tolcapone N-Acetyl Amino Metabolite  (cytosol)
   Genes: 1105267.3.1756_56.peg

168. Tolcapone Amine Glucuronide beta-glucuronidase
   H2O + Tolcapone Amine Glucuronide => D-glucuronate + Tolcapone Amine Derivative  (cytosol)
   Genes: 1105267.3.1756_56.peg

169. Tolcapone 3-Beta-D-Glucuronide beta-glucuronidase
   H2O + Tolcapone 3-Beta-D-Glucuronide => D-glucuronate + Tolcapone  (cytosol)
   Genes: 1105267.3.1756_56.peg

170. Tempol 1-O-Glucuronide And 4-O-Glucoside beta-glucuronidase
   H2O + Tempol 1-O-Glucuronide And 4-O-Glucoside => D-glucuronate + H+ + Tempol 4-O-Glucoside  (cytosol)
   Genes: 1105267.3.1756_56.peg

171. Tempol 4-O-Glucuronide beta-glucuronidase
   H2O + Tempol 4-O-Glucuronide => D-glucuronate + H+ + Tempol Hydroxylamine  (cytosol)
   Genes: 1105267.3.1756_56.peg

172. thiomethyl-sulphoxide-acetaminophen-glucuronide beta-glucuronidase
   H2O + thiomethyl-sulphoxide-acetaminophen-glucuronide => D-glucuronate + thiomethyl-sulphoxide-conjugate-acetaminophen  (cytosol)
   Genes: 1105267.3.1756_56.peg

173. Eltrombopag M3 (Glucuronide Conjugate) beta-glucuronidase
   2 S-Adenosyl-L-homocysteine + Eltrombopag M3 (Glucuronide Conjugate) + 4 H+ + 2 NADH => 2 S-Adenosyl-L-methionine + D-glucuronate + 2 NAD+ + Sb-611855 (Intermediate Of M3)  (cytosol)
   Genes: 1105267.3.1756_56.peg

174. glucuronide-conjugate of 3-methoxy-acetaminophen beta-glucuronidase
   S-Adenosyl-L-methionine + glucuronide-conjugate of 3-methoxy-acetaminophen + H2O => 3-methoxy-acetaminophen + S-Adenosyl-L-homocysteine + D-glucuronate + H+  (cytosol)
   Genes: 1105267.3.1756_56.peg

Genes: 1105267.3.1756_56.peg, 1105267.3.1291.peg, 1105267.3.1531.peg

Subsystem: Drug metabolism